Diacylglycerol O-acyltransferase 1 (gene DGAT1, UniProt O75907, HMDBP00243, locus 8q24.3); also called ACAT-related gene product 1, Diglyceride acyltransferase, Acyl-CoA retinol O-fatty-acyltransferase, ARAT, Retinol O-fatty-acyltransferase (part 68 of 114)

Organism: Homo sapiens

Pathways
De Novo Triacylglycerol Biosynthesis TG(8:0/a-13:0/a-13:0) (SMP37384); De Novo Triacylglycerol Biosynthesis TG(8:0/a-13:0/a-15:0) (SMP37385); De Novo Triacylglycerol Biosynthesis TG(8:0/a-13:0/a-17:0) (SMP37386); De Novo Triacylglycerol Biosynthesis TG(8:0/a-13:0/a-21:0) (SMP37387); De Novo Triacylglycerol Biosynthesis TG(8:0/a-13:0/a-25:0) (SMP37388); De Novo Triacylglycerol Biosynthesis TG(8:0/a-13:0/i-12:0) (SMP37389); De Novo Triacylglycerol Biosynthesis TG(8:0/a-13:0/i-13:0) (SMP37390); De Novo Triacylglycerol Biosynthesis TG(8:0/a-13:0/i-14:0) (SMP37391); De Novo Triacylglycerol Biosynthesis TG(8:0/a-13:0/i-15:0) (SMP37392); De Novo Triacylglycerol Biosynthesis TG(8:0/a-13:0/i-16:0) (SMP37393); De Novo Triacylglycerol Biosynthesis TG(8:0/a-13:0/i-17:0) (SMP37394); De Novo Triacylglycerol Biosynthesis TG(8:0/a-13:0/i-18:0) (SMP37395); De Novo Triacylglycerol Biosynthesis TG(8:0/a-13:0/i-19:0) (SMP37396); De Novo Triacylglycerol Biosynthesis TG(8:0/a-13:0/i-20:0) (SMP37397); De Novo Triacylglycerol Biosynthesis TG(8:0/a-13:0/i-21:0) (SMP37398); De Novo Triacylglycerol Biosynthesis TG(8:0/a-13:0/i-22:0) (SMP37399); De Novo Triacylglycerol Biosynthesis TG(8:0/a-13:0/i-24:0) (SMP37400); De Novo Triacylglycerol Biosynthesis TG(8:0/a-15:0/10:0) (SMP37401); De Novo Triacylglycerol Biosynthesis TG(8:0/a-15:0/12:0) (SMP37402); De Novo Triacylglycerol Biosynthesis TG(8:0/a-15:0/13:0) (SMP37403); De Novo Triacylglycerol Biosynthesis TG(8:0/a-15:0/14:0) (SMP37404); De Novo Triacylglycerol Biosynthesis TG(8:0/a-15:0/15:0) (SMP37405); De Novo Triacylglycerol Biosynthesis TG(8:0/a-15:0/16:0) (SMP37406); De Novo Triacylglycerol Biosynthesis TG(8:0/a-15:0/17:0) (SMP37407); De Novo Triacylglycerol Biosynthesis TG(8:0/a-15:0/18:0) (SMP37408); De Novo Triacylglycerol Biosynthesis TG(8:0/a-15:0/19:0) (SMP37409); De Novo Triacylglycerol Biosynthesis TG(8:0/a-15:0/20:0) (SMP37410); De Novo Triacylglycerol Biosynthesis TG(8:0/a-15:0/21:0) (SMP37411); De Novo Triacylglycerol Biosynthesis TG(8:0/a-15:0/22:0) (SMP37412); De Novo Triacylglycerol Biosynthesis TG(8:0/a-15:0/a-13:0) (SMP37413); De Novo Triacylglycerol Biosynthesis TG(8:0/a-15:0/a-15:0) (SMP37414); De Novo Triacylglycerol Biosynthesis TG(8:0/a-15:0/a-17:0) (SMP37415); De Novo Triacylglycerol Biosynthesis TG(8:0/a-15:0/a-21:0) (SMP37416); De Novo Triacylglycerol Biosynthesis TG(8:0/a-15:0/a-25:0) (SMP37417); De Novo Triacylglycerol Biosynthesis TG(8:0/a-15:0/i-12:0) (SMP37418); De Novo Triacylglycerol Biosynthesis TG(8:0/a-15:0/i-13:0) (SMP37419); De Novo Triacylglycerol Biosynthesis TG(8:0/a-15:0/i-14:0) (SMP37420); De Novo Triacylglycerol Biosynthesis TG(8:0/a-15:0/i-15:0) (SMP37421); De Novo Triacylglycerol Biosynthesis TG(8:0/a-15:0/i-16:0) (SMP37422); De Novo Triacylglycerol Biosynthesis TG(8:0/a-15:0/i-17:0) (SMP37423); De Novo Triacylglycerol Biosynthesis TG(8:0/a-15:0/i-18:0) (SMP37424); De Novo Triacylglycerol Biosynthesis TG(8:0/a-15:0/i-19:0) (SMP37425); De Novo Triacylglycerol Biosynthesis TG(8:0/a-15:0/i-20:0) (SMP37426); De Novo Triacylglycerol Biosynthesis TG(8:0/a-15:0/i-21:0) (SMP37427); De Novo Triacylglycerol Biosynthesis TG(8:0/a-15:0/i-22:0) (SMP37428); De Novo Triacylglycerol Biosynthesis TG(8:0/a-15:0/i-24:0) (SMP37429); De Novo Triacylglycerol Biosynthesis TG(8:0/a-17:0/10:0) (SMP37430); De Novo Triacylglycerol Biosynthesis TG(8:0/a-17:0/12:0) (SMP37431); De Novo Triacylglycerol Biosynthesis TG(8:0/a-17:0/13:0) (SMP37432); De Novo Triacylglycerol Biosynthesis TG(8:0/a-17:0/14:0) (SMP37433); De Novo Triacylglycerol Biosynthesis TG(8:0/a-17:0/15:0) (SMP37434); De Novo Triacylglycerol Biosynthesis TG(8:0/a-17:0/16:0) (SMP37435); De Novo Triacylglycerol Biosynthesis TG(8:0/a-17:0/17:0) (SMP37436); De Novo Triacylglycerol Biosynthesis TG(8:0/a-17:0/18:0) (SMP37437); De Novo Triacylglycerol Biosynthesis TG(8:0/a-17:0/19:0) (SMP37438); De Novo Triacylglycerol Biosynthesis TG(8:0/a-17:0/20:0) (SMP37439); De Novo Triacylglycerol Biosynthesis TG(8:0/a-17:0/21:0) (SMP37440); De Novo Triacylglycerol Biosynthesis TG(8:0/a-17:0/22:0) (SMP37441); De Novo Triacylglycerol Biosynthesis TG(8:0/a-17:0/a-13:0) (SMP37442); De Novo Triacylglycerol Biosynthesis TG(8:0/a-17:0/a-15:0) (SMP37443); De Novo Triacylglycerol Biosynthesis TG(8:0/a-17:0/a-17:0) (SMP37444); De Novo Triacylglycerol Biosynthesis TG(8:0/a-17:0/a-21:0) (SMP37445); De Novo Triacylglycerol Biosynthesis TG(8:0/a-17:0/a-25:0) (SMP37446); De Novo Triacylglycerol Biosynthesis TG(8:0/a-17:0/i-12:0) (SMP37447); De Novo Triacylglycerol Biosynthesis TG(8:0/a-17:0/i-13:0) (SMP37448); De Novo Triacylglycerol Biosynthesis TG(8:0/a-17:0/i-14:0) (SMP37449); De Novo Triacylglycerol Biosynthesis TG(8:0/a-17:0/i-15:0) (SMP37450); De Novo Triacylglycerol Biosynthesis TG(8:0/a-17:0/i-16:0) (SMP37451); De Novo Triacylglycerol Biosynthesis TG(8:0/a-17:0/i-17:0) (SMP37452); De Novo Triacylglycerol Biosynthesis TG(8:0/a-17:0/i-18:0) (SMP37453); De Novo Triacylglycerol Biosynthesis TG(8:0/a-17:0/i-19:0) (SMP37454); De Novo Triacylglycerol Biosynthesis TG(8:0/a-17:0/i-20:0) (SMP37455); De Novo Triacylglycerol Biosynthesis TG(8:0/a-17:0/i-21:0) (SMP37456); De Novo Triacylglycerol Biosynthesis TG(8:0/a-17:0/i-22:0) (SMP37457); De Novo Triacylglycerol Biosynthesis TG(8:0/a-17:0/i-24:0) (SMP37458); De Novo Triacylglycerol Biosynthesis TG(8:0/a-21:0/10:0) (SMP37459); De Novo Triacylglycerol Biosynthesis TG(8:0/a-21:0/12:0) (SMP37460); De Novo Triacylglycerol Biosynthesis TG(8:0/a-21:0/13:0) (SMP37461); De Novo Triacylglycerol Biosynthesis TG(8:0/a-21:0/14:0) (SMP37462); De Novo Triacylglycerol Biosynthesis TG(8:0/a-21:0/15:0) (SMP37463); De Novo Triacylglycerol Biosynthesis TG(8:0/a-21:0/16:0) (SMP37464); De Novo Triacylglycerol Biosynthesis TG(8:0/a-21:0/17:0) (SMP37465); De Novo Triacylglycerol Biosynthesis TG(8:0/a-21:0/18:0) (SMP37466); De Novo Triacylglycerol Biosynthesis TG(8:0/a-21:0/19:0) (SMP37467); De Novo Triacylglycerol Biosynthesis TG(8:0/a-21:0/20:0) (SMP37468); De Novo Triacylglycerol Biosynthesis TG(8:0/a-21:0/21:0) (SMP37469); De Novo Triacylglycerol Biosynthesis TG(8:0/a-21:0/22:0) (SMP37470); De Novo Triacylglycerol Biosynthesis TG(8:0/a-21:0/a-13:0) (SMP37471); De Novo Triacylglycerol Biosynthesis TG(8:0/a-21:0/a-15:0) (SMP37472); De Novo Triacylglycerol Biosynthesis TG(8:0/a-21:0/a-17:0) (SMP37473); De Novo Triacylglycerol Biosynthesis TG(8:0/a-21:0/a-21:0) (SMP37474); De Novo Triacylglycerol Biosynthesis TG(8:0/a-21:0/a-25:0) (SMP37475); De Novo Triacylglycerol Biosynthesis TG(8:0/a-21:0/i-12:0) (SMP37476); De Novo Triacylglycerol Biosynthesis TG(8:0/a-21:0/i-13:0) (SMP37477); De Novo Triacylglycerol Biosynthesis TG(8:0/a-21:0/i-14:0) (SMP37478); De Novo Triacylglycerol Biosynthesis TG(8:0/a-21:0/i-15:0) (SMP37479); De Novo Triacylglycerol Biosynthesis TG(8:0/a-21:0/i-16:0) (SMP37480); De Novo Triacylglycerol Biosynthesis TG(8:0/a-21:0/i-17:0) (SMP37481); De Novo Triacylglycerol Biosynthesis TG(8:0/a-21:0/i-18:0) (SMP37482); De Novo Triacylglycerol Biosynthesis TG(8:0/a-21:0/i-19:0) (SMP37483); De Novo Triacylglycerol Biosynthesis TG(8:0/a-21:0/i-20:0) (SMP37484); De Novo Triacylglycerol Biosynthesis TG(8:0/a-21:0/i-21:0) (SMP37485); De Novo Triacylglycerol Biosynthesis TG(8:0/a-21:0/i-22:0) (SMP37486); De Novo Triacylglycerol Biosynthesis TG(8:0/a-21:0/i-24:0) (SMP37487); De Novo Triacylglycerol Biosynthesis TG(8:0/a-25:0/10:0) (SMP37488); De Novo Triacylglycerol Biosynthesis TG(8:0/a-25:0/12:0) (SMP37489); De Novo Triacylglycerol Biosynthesis TG(8:0/a-25:0/13:0) (SMP37490); De Novo Triacylglycerol Biosynthesis TG(8:0/a-25:0/14:0) (SMP37491); De Novo Triacylglycerol Biosynthesis TG(8:0/a-25:0/15:0) (SMP37492); De Novo Triacylglycerol Biosynthesis TG(8:0/a-25:0/16:0) (SMP37493); De Novo Triacylglycerol Biosynthesis TG(8:0/a-25:0/17:0) (SMP37494); De Novo Triacylglycerol Biosynthesis TG(8:0/a-25:0/18:0) (SMP37495); De Novo Triacylglycerol Biosynthesis TG(8:0/a-25:0/19:0) (SMP37496); De Novo Triacylglycerol Biosynthesis TG(8:0/a-25:0/20:0) (SMP37497); De Novo Triacylglycerol Biosynthesis TG(8:0/a-25:0/21:0) (SMP37498); De Novo Triacylglycerol Biosynthesis TG(8:0/a-25:0/22:0) (SMP37499); De Novo Triacylglycerol Biosynthesis TG(8:0/a-25:0/a-13:0) (SMP37500); De Novo Triacylglycerol Biosynthesis TG(8:0/a-25:0/a-15:0) (SMP37501); De Novo Triacylglycerol Biosynthesis TG(8:0/a-25:0/a-17:0) (SMP37502); De Novo Triacylglycerol Biosynthesis TG(8:0/a-25:0/a-21:0) (SMP37503); De Novo Triacylglycerol Biosynthesis TG(8:0/a-25:0/a-25:0) (SMP37504); De Novo Triacylglycerol Biosynthesis TG(8:0/a-25:0/i-12:0) (SMP37505); De Novo Triacylglycerol Biosynthesis TG(8:0/a-25:0/i-13:0) (SMP37506); De Novo Triacylglycerol Biosynthesis TG(8:0/a-25:0/i-14:0) (SMP37507); De Novo Triacylglycerol Biosynthesis TG(8:0/a-25:0/i-15:0) (SMP37508); De Novo Triacylglycerol Biosynthesis TG(8:0/a-25:0/i-16:0) (SMP37509); De Novo Triacylglycerol Biosynthesis TG(8:0/a-25:0/i-17:0) (SMP37510); De Novo Triacylglycerol Biosynthesis TG(8:0/a-25:0/i-18:0) (SMP37511); De Novo Triacylglycerol Biosynthesis TG(8:0/a-25:0/i-19:0) (SMP37512); De Novo Triacylglycerol Biosynthesis TG(8:0/a-25:0/i-20:0) (SMP37513); De Novo Triacylglycerol Biosynthesis TG(8:0/a-25:0/i-21:0) (SMP37514); De Novo Triacylglycerol Biosynthesis TG(8:0/a-25:0/i-22:0) (SMP37515); De Novo Triacylglycerol Biosynthesis TG(8:0/a-25:0/i-24:0) (SMP37516); De Novo Triacylglycerol Biosynthesis TG(8:0/i-12:0/10:0) (SMP37517); De Novo Triacylglycerol Biosynthesis TG(8:0/i-12:0/12:0) (SMP37518); De Novo Triacylglycerol Biosynthesis TG(8:0/i-12:0/13:0) (SMP37519); De Novo Triacylglycerol Biosynthesis TG(8:0/i-12:0/14:0) (SMP37520); De Novo Triacylglycerol Biosynthesis TG(8:0/i-12:0/15:0) (SMP37521); De Novo Triacylglycerol Biosynthesis TG(8:0/i-12:0/16:0) (SMP37522); De Novo Triacylglycerol Biosynthesis TG(8:0/i-12:0/17:0) (SMP37523); De Novo Triacylglycerol Biosynthesis TG(8:0/i-12:0/18:0) (SMP37524); De Novo Triacylglycerol Biosynthesis TG(8:0/i-12:0/19:0) (SMP37525); De Novo Triacylglycerol Biosynthesis TG(8:0/i-12:0/20:0) (SMP37526); De Novo Triacylglycerol Biosynthesis TG(8:0/i-12:0/21:0) (SMP37527); De Novo Triacylglycerol Biosynthesis TG(8:0/i-12:0/22:0) (SMP37528); De Novo Triacylglycerol Biosynthesis TG(8:0/i-12:0/a-13:0) (SMP37529); De Novo Triacylglycerol Biosynthesis TG(8:0/i-12:0/a-15:0) (SMP37530); De Novo Triacylglycerol Biosynthesis TG(8:0/i-12:0/a-17:0) (SMP37531); De Novo Triacylglycerol Biosynthesis TG(8:0/i-12:0/a-21:0) (SMP37532); De Novo Triacylglycerol Biosynthesis TG(8:0/i-12:0/a-25:0) (SMP37533); De Novo Triacylglycerol Biosynthesis TG(8:0/i-12:0/i-12:0) (SMP37534); De Novo Triacylglycerol Biosynthesis TG(8:0/i-12:0/i-13:0) (SMP37535); De Novo Triacylglycerol Biosynthesis TG(8:0/i-12:0/i-14:0) (SMP37536); De Novo Triacylglycerol Biosynthesis TG(8:0/i-12:0/i-15:0) (SMP37537); De Novo Triacylglycerol Biosynthesis TG(8:0/i-12:0/i-16:0) (SMP37538); De Novo Triacylglycerol Biosynthesis TG(8:0/i-12:0/i-17:0) (SMP37539); De Novo Triacylglycerol Biosynthesis TG(8:0/i-12:0/i-18:0) (SMP37540); De Novo Triacylglycerol Biosynthesis TG(8:0/i-12:0/i-19:0) (SMP37541); De Novo Triacylglycerol Biosynthesis TG(8:0/i-12:0/i-20:0) (SMP37542); De Novo Triacylglycerol Biosynthesis TG(8:0/i-12:0/i-21:0) (SMP37543); De Novo Triacylglycerol Biosynthesis TG(8:0/i-12:0/i-22:0) (SMP37544); De Novo Triacylglycerol Biosynthesis TG(8:0/i-12:0/i-24:0) (SMP37545); De Novo Triacylglycerol Biosynthesis TG(8:0/i-13:0/10:0) (SMP37546); De Novo Triacylglycerol Biosynthesis TG(8:0/i-13:0/12:0) (SMP37547); De Novo Triacylglycerol Biosynthesis TG(8:0/i-13:0/13:0) (SMP37548); De Novo Triacylglycerol Biosynthesis TG(8:0/i-13:0/14:0) (SMP37549); De Novo Triacylglycerol Biosynthesis TG(8:0/i-13:0/15:0) (SMP37550); De Novo Triacylglycerol Biosynthesis TG(8:0/i-13:0/16:0) (SMP37551); De Novo Triacylglycerol Biosynthesis TG(8:0/i-13:0/17:0) (SMP37552); De Novo Triacylglycerol Biosynthesis TG(8:0/i-13:0/18:0) (SMP37553); De Novo Triacylglycerol Biosynthesis TG(8:0/i-13:0/19:0) (SMP37554); De Novo Triacylglycerol Biosynthesis TG(8:0/i-13:0/20:0) (SMP37555); De Novo Triacylglycerol Biosynthesis TG(8:0/i-13:0/21:0) (SMP37556); De Novo Triacylglycerol Biosynthesis TG(8:0/i-13:0/22:0) (SMP37557); De Novo Triacylglycerol Biosynthesis TG(8:0/i-13:0/a-13:0) (SMP37558); De Novo Triacylglycerol Biosynthesis TG(8:0/i-13:0/a-15:0) (SMP37559); De Novo Triacylglycerol Biosynthesis TG(8:0/i-13:0/a-17:0) (SMP37560); De Novo Triacylglycerol Biosynthesis TG(8:0/i-13:0/a-21:0) (SMP37561); De Novo Triacylglycerol Biosynthesis TG(8:0/i-13:0/a-25:0) (SMP37562); De Novo Triacylglycerol Biosynthesis TG(8:0/i-13:0/i-12:0) (SMP37563); De Novo Triacylglycerol Biosynthesis TG(8:0/i-13:0/i-13:0) (SMP37564); De Novo Triacylglycerol Biosynthesis TG(8:0/i-13:0/i-14:0) (SMP37565); De Novo Triacylglycerol Biosynthesis TG(8:0/i-13:0/i-15:0) (SMP37566); De Novo Triacylglycerol Biosynthesis TG(8:0/i-13:0/i-16:0) (SMP37567); De Novo Triacylglycerol Biosynthesis TG(8:0/i-13:0/i-17:0) (SMP37568); De Novo Triacylglycerol Biosynthesis TG(8:0/i-13:0/i-18:0) (SMP37569); De Novo Triacylglycerol Biosynthesis TG(8:0/i-13:0/i-19:0) (SMP37570); De Novo Triacylglycerol Biosynthesis TG(8:0/i-13:0/i-20:0) (SMP37571); De Novo Triacylglycerol Biosynthesis TG(8:0/i-13:0/i-21:0) (SMP37572); De Novo Triacylglycerol Biosynthesis TG(8:0/i-13:0/i-22:0) (SMP37573); De Novo Triacylglycerol Biosynthesis TG(8:0/i-13:0/i-24:0) (SMP37574); De Novo Triacylglycerol Biosynthesis TG(8:0/i-14:0/10:0) (SMP37575); De Novo Triacylglycerol Biosynthesis TG(8:0/i-14:0/12:0) (SMP37576); De Novo Triacylglycerol Biosynthesis TG(8:0/i-14:0/13:0) (SMP37577); De Novo Triacylglycerol Biosynthesis TG(8:0/i-14:0/14:0) (SMP37578); De Novo Triacylglycerol Biosynthesis TG(8:0/i-14:0/15:0) (SMP37579); De Novo Triacylglycerol Biosynthesis TG(8:0/i-14:0/16:0) (SMP37580); De Novo Triacylglycerol Biosynthesis TG(8:0/i-14:0/17:0) (SMP37581); De Novo Triacylglycerol Biosynthesis TG(8:0/i-14:0/18:0) (SMP37582); De Novo Triacylglycerol Biosynthesis TG(8:0/i-14:0/19:0) (SMP37583); De Novo Triacylglycerol Biosynthesis TG(8:0/i-14:0/20:0) (SMP37584); De Novo Triacylglycerol Biosynthesis TG(8:0/i-14:0/21:0) (SMP37585); De Novo Triacylglycerol Biosynthesis TG(8:0/i-14:0/22:0) (SMP37586); De Novo Triacylglycerol Biosynthesis TG(8:0/i-14:0/a-13:0) (SMP37587); De Novo Triacylglycerol Biosynthesis TG(8:0/i-14:0/a-15:0) (SMP37588); De Novo Triacylglycerol Biosynthesis TG(8:0/i-14:0/a-17:0) (SMP37589); De Novo Triacylglycerol Biosynthesis TG(8:0/i-14:0/a-21:0) (SMP37590); De Novo Triacylglycerol Biosynthesis TG(8:0/i-14:0/a-25:0) (SMP37591); De Novo Triacylglycerol Biosynthesis TG(8:0/i-14:0/i-12:0) (SMP37592); De Novo Triacylglycerol Biosynthesis TG(8:0/i-14:0/i-13:0) (SMP37593); De Novo Triacylglycerol Biosynthesis TG(8:0/i-14:0/i-14:0) (SMP37594); De Novo Triacylglycerol Biosynthesis TG(8:0/i-14:0/i-15:0) (SMP37595); De Novo Triacylglycerol Biosynthesis TG(8:0/i-14:0/i-16:0) (SMP37596); De Novo Triacylglycerol Biosynthesis TG(8:0/i-14:0/i-17:0) (SMP37597); De Novo Triacylglycerol Biosynthesis TG(8:0/i-14:0/i-18:0) (SMP37598); De Novo Triacylglycerol Biosynthesis TG(8:0/i-14:0/i-19:0) (SMP37599); De Novo Triacylglycerol Biosynthesis TG(8:0/i-14:0/i-20:0) (SMP37600); De Novo Triacylglycerol Biosynthesis TG(8:0/i-14:0/i-21:0) (SMP37601); De Novo Triacylglycerol Biosynthesis TG(8:0/i-14:0/i-22:0) (SMP37602); De Novo Triacylglycerol Biosynthesis TG(8:0/i-14:0/i-24:0) (SMP37603); De Novo Triacylglycerol Biosynthesis TG(8:0/i-15:0/10:0) (SMP37604); De Novo Triacylglycerol Biosynthesis TG(8:0/i-15:0/12:0) (SMP37605); De Novo Triacylglycerol Biosynthesis TG(8:0/i-15:0/13:0) (SMP37606); De Novo Triacylglycerol Biosynthesis TG(8:0/i-15:0/14:0) (SMP37607); De Novo Triacylglycerol Biosynthesis TG(8:0/i-15:0/15:0) (SMP37608); De Novo Triacylglycerol Biosynthesis TG(8:0/i-15:0/16:0) (SMP37609); De Novo Triacylglycerol Biosynthesis TG(8:0/i-15:0/17:0) (SMP37610); De Novo Triacylglycerol Biosynthesis TG(8:0/i-15:0/18:0) (SMP37611); De Novo Triacylglycerol Biosynthesis TG(8:0/i-15:0/19:0) (SMP37612); De Novo Triacylglycerol Biosynthesis TG(8:0/i-15:0/20:0) (SMP37613); De Novo Triacylglycerol Biosynthesis TG(8:0/i-15:0/21:0) (SMP37614); De Novo Triacylglycerol Biosynthesis TG(8:0/i-15:0/22:0) (SMP37615); De Novo Triacylglycerol Biosynthesis TG(8:0/i-15:0/a-13:0) (SMP37616); De Novo Triacylglycerol Biosynthesis TG(8:0/i-15:0/a-15:0) (SMP37617); De Novo Triacylglycerol Biosynthesis TG(8:0/i-15:0/a-17:0) (SMP37618); De Novo Triacylglycerol Biosynthesis TG(8:0/i-15:0/a-21:0) (SMP37619); De Novo Triacylglycerol Biosynthesis TG(8:0/i-15:0/a-25:0) (SMP37620); De Novo Triacylglycerol Biosynthesis TG(8:0/i-15:0/i-12:0) (SMP37621); De Novo Triacylglycerol Biosynthesis TG(8:0/i-15:0/i-13:0) (SMP37622); De Novo Triacylglycerol Biosynthesis TG(8:0/i-15:0/i-14:0) (SMP37623); De Novo Triacylglycerol Biosynthesis TG(8:0/i-15:0/i-15:0) (SMP37624); De Novo Triacylglycerol Biosynthesis TG(8:0/i-15:0/i-16:0) (SMP37625); De Novo Triacylglycerol Biosynthesis TG(8:0/i-15:0/i-17:0) (SMP37626); De Novo Triacylglycerol Biosynthesis TG(8:0/i-15:0/i-18:0) (SMP37627); De Novo Triacylglycerol Biosynthesis TG(8:0/i-15:0/i-19:0) (SMP37628); De Novo Triacylglycerol Biosynthesis TG(8:0/i-15:0/i-20:0) (SMP37629); De Novo Triacylglycerol Biosynthesis TG(8:0/i-15:0/i-21:0) (SMP37630); De Novo Triacylglycerol Biosynthesis TG(8:0/i-15:0/i-22:0) (SMP37631); De Novo Triacylglycerol Biosynthesis TG(8:0/i-15:0/i-24:0) (SMP37632); De Novo Triacylglycerol Biosynthesis TG(8:0/i-16:0/10:0) (SMP37633); De Novo Triacylglycerol Biosynthesis TG(8:0/i-16:0/12:0) (SMP37634); De Novo Triacylglycerol Biosynthesis TG(8:0/i-16:0/13:0) (SMP37635); De Novo Triacylglycerol Biosynthesis TG(8:0/i-16:0/14:0) (SMP37636); De Novo Triacylglycerol Biosynthesis TG(8:0/i-16:0/15:0) (SMP37637); De Novo Triacylglycerol Biosynthesis TG(8:0/i-16:0/16:0) (SMP37638); De Novo Triacylglycerol Biosynthesis TG(8:0/i-16:0/17:0) (SMP37639); De Novo Triacylglycerol Biosynthesis TG(8:0/i-16:0/18:0) (SMP37640); De Novo Triacylglycerol Biosynthesis TG(8:0/i-16:0/19:0) (SMP37641); De Novo Triacylglycerol Biosynthesis TG(8:0/i-16:0/20:0) (SMP37642); De Novo Triacylglycerol Biosynthesis TG(8:0/i-16:0/21:0) (SMP37643); De Novo Triacylglycerol Biosynthesis TG(8:0/i-16:0/22:0) (SMP37644); De Novo Triacylglycerol Biosynthesis TG(8:0/i-16:0/a-13:0) (SMP37645); De Novo Triacylglycerol Biosynthesis TG(8:0/i-16:0/a-15:0) (SMP37646); De Novo Triacylglycerol Biosynthesis TG(8:0/i-16:0/a-17:0) (SMP37647); De Novo Triacylglycerol Biosynthesis TG(8:0/i-16:0/a-21:0) (SMP37648); De Novo Triacylglycerol Biosynthesis TG(8:0/i-16:0/a-25:0) (SMP37649); De Novo Triacylglycerol Biosynthesis TG(8:0/i-16:0/i-12:0) (SMP37650); De Novo Triacylglycerol Biosynthesis TG(8:0/i-16:0/i-13:0) (SMP37651); De Novo Triacylglycerol Biosynthesis TG(8:0/i-16:0/i-14:0) (SMP37652); De Novo Triacylglycerol Biosynthesis TG(8:0/i-16:0/i-15:0) (SMP37653); De Novo Triacylglycerol Biosynthesis TG(8:0/i-16:0/i-16:0) (SMP37654); De Novo Triacylglycerol Biosynthesis TG(8:0/i-16:0/i-17:0) (SMP37655); De Novo Triacylglycerol Biosynthesis TG(8:0/i-16:0/i-18:0) (SMP37656); De Novo Triacylglycerol Biosynthesis TG(8:0/i-16:0/i-19:0) (SMP37657); De Novo Triacylglycerol Biosynthesis TG(8:0/i-16:0/i-20:0) (SMP37658); De Novo Triacylglycerol Biosynthesis TG(8:0/i-16:0/i-21:0) (SMP37659); De Novo Triacylglycerol Biosynthesis TG(8:0/i-16:0/i-22:0) (SMP37660); De Novo Triacylglycerol Biosynthesis TG(8:0/i-16:0/i-24:0) (SMP37661); De Novo Triacylglycerol Biosynthesis TG(8:0/i-17:0/10:0) (SMP37662); De Novo Triacylglycerol Biosynthesis TG(8:0/i-17:0/12:0) (SMP37663); De Novo Triacylglycerol Biosynthesis TG(8:0/i-17:0/13:0) (SMP37664); De Novo Triacylglycerol Biosynthesis TG(8:0/i-17:0/14:0) (SMP37665); De Novo Triacylglycerol Biosynthesis TG(8:0/i-17:0/15:0) (SMP37666); De Novo Triacylglycerol Biosynthesis TG(8:0/i-17:0/16:0) (SMP37667); De Novo Triacylglycerol Biosynthesis TG(8:0/i-17:0/17:0) (SMP37668); De Novo Triacylglycerol Biosynthesis TG(8:0/i-17:0/18:0) (SMP37669); De Novo Triacylglycerol Biosynthesis TG(8:0/i-17:0/19:0) (SMP37670); De Novo Triacylglycerol Biosynthesis TG(8:0/i-17:0/20:0) (SMP37671); De Novo Triacylglycerol Biosynthesis TG(8:0/i-17:0/21:0) (SMP37672); De Novo Triacylglycerol Biosynthesis TG(8:0/i-17:0/22:0) (SMP37673); De Novo Triacylglycerol Biosynthesis TG(8:0/i-17:0/a-13:0) (SMP37674); De Novo Triacylglycerol Biosynthesis TG(8:0/i-17:0/a-15:0) (SMP37675); De Novo Triacylglycerol Biosynthesis TG(8:0/i-17:0/a-17:0) (SMP37676); De Novo Triacylglycerol Biosynthesis TG(8:0/i-17:0/a-21:0) (SMP37677); De Novo Triacylglycerol Biosynthesis TG(8:0/i-17:0/a-25:0) (SMP37678); De Novo Triacylglycerol Biosynthesis TG(8:0/i-17:0/i-12:0) (SMP37679); De Novo Triacylglycerol Biosynthesis TG(8:0/i-17:0/i-13:0) (SMP37680); De Novo Triacylglycerol Biosynthesis TG(8:0/i-17:0/i-14:0) (SMP37681); De Novo Triacylglycerol Biosynthesis TG(8:0/i-17:0/i-15:0) (SMP37682); De Novo Triacylglycerol Biosynthesis TG(8:0/i-17:0/i-16:0) (SMP37683); De Novo Triacylglycerol Biosynthesis TG(8:0/i-17:0/i-17:0) (SMP37684); De Novo Triacylglycerol Biosynthesis TG(8:0/i-17:0/i-18:0) (SMP37685); De Novo Triacylglycerol Biosynthesis TG(8:0/i-17:0/i-19:0) (SMP37686); De Novo Triacylglycerol Biosynthesis TG(8:0/i-17:0/i-20:0) (SMP37687); De Novo Triacylglycerol Biosynthesis TG(8:0/i-17:0/i-21:0) (SMP37688); De Novo Triacylglycerol Biosynthesis TG(8:0/i-17:0/i-22:0) (SMP37689); De Novo Triacylglycerol Biosynthesis TG(8:0/i-17:0/i-24:0) (SMP37690); De Novo Triacylglycerol Biosynthesis TG(8:0/i-18:0/10:0) (SMP37691); De Novo Triacylglycerol Biosynthesis TG(8:0/i-18:0/12:0) (SMP37692); De Novo Triacylglycerol Biosynthesis TG(8:0/i-18:0/13:0) (SMP37693); De Novo Triacylglycerol Biosynthesis TG(8:0/i-18:0/14:0) (SMP37694); De Novo Triacylglycerol Biosynthesis TG(8:0/i-18:0/15:0) (SMP37695); De Novo Triacylglycerol Biosynthesis TG(8:0/i-18:0/16:0) (SMP37696); De Novo Triacylglycerol Biosynthesis TG(8:0/i-18:0/17:0) (SMP37697); De Novo Triacylglycerol Biosynthesis TG(8:0/i-18:0/18:0) (SMP37698); De Novo Triacylglycerol Biosynthesis TG(8:0/i-18:0/19:0) (SMP37699); De Novo Triacylglycerol Biosynthesis TG(8:0/i-18:0/20:0) (SMP37700); De Novo Triacylglycerol Biosynthesis TG(8:0/i-18:0/21:0) (SMP37701); De Novo Triacylglycerol Biosynthesis TG(8:0/i-18:0/22:0) (SMP37702); De Novo Triacylglycerol Biosynthesis TG(8:0/i-18:0/a-13:0) (SMP37703)